Porphyrin and chlorophyll metabolism in Saccharomyces cerevisiae S288C
Subsystem of Model Exported from COBRA Toolbox (hongzhonglu/yeast_GEM_multi_omics_analysis), a genome-scale metabolic model of Saccharomyces cerevisiae S288C. It holds 13 reactions and 22 genes.

1. 5-aminolevulinate synthase
   H+ + L-glycine + succinyl-CoA => 5-aminolevulinate + CO2 + CoA  (cytoplasm)
   Genes: HEM1 [YDR232W]

2. porphobilinogen synthase
   2 5-aminolevulinate => H+ + 2 H2O + porphobilinogen  (cytoplasm)
   Genes: HEM2 [YGL040C]

3. hydroxymethylbilane synthase
   H2O + 4 porphobilinogen => 4 ammonium + preuroporphyrinogen  (cytoplasm)
   Genes: HEM3 [YDL205C]

4. uroporphyrinogen-III synthase
   preuroporphyrinogen => H2O + uroporphyrinogen III  (cytoplasm)
   Genes: HEM4 [YOR278W]

5. uroporphyrinogen decarboxylase (uroporphyrinogen III)
   4 H+ + uroporphyrinogen III => 4 CO2 + coproporphyrinogen III  (cytoplasm)
   Genes: HEM12 [YDR047W]

6. coproporphyrinogen oxidase (O2 required)
   coproporphyrinogen III + 2 H+ + oxygen => 2 CO2 + 2 H2O + protoporphyrinogen  (cytoplasm)
   Genes: HEM13 [YDR044W]

7. uroporphyrinogen methyltransferase
   2 S-adenosyl-L-methionine + uroporphyrinogen III => H+ + precorrin-2 + 2 S-adenosyl-L-homocysteine  (cytoplasm)
   Genes: MET1 [YKR069W]

8. protoporphyrinogen oxidase
   3 oxygen + 2 protoporphyrinogen => 6 H2O + 2 protoporphyrin  (cytoplasm)
   Genes: HEM14 [YER014W]

9. ferrochelatase
   iron(2+) + protoporphyrin => ferroheme b + 2 H+  (cytoplasm)
   Genes: HEM15 [YOR176W]

10. Heme O synthase
   farnesyl diphosphate + ferroheme b + H2O => diphosphate + heme o  (cytoplasm)
   Genes: COX10 [YPL172C]

11. heme O monooxygenase
   heme o + NADH + oxygen => H2O + heme a + NAD  (cytoplasm)
   Genes: COX15 [YER141W] or (ARH1 [YDR376W] and YAH1 [YPL252C])

12. Cytochrome c apocytochrome-c-lyase
   Cytochrome c <=> ferroheme b + Apocytochrome c  (cytoplasm)
   Genes: CYC3 [YAL039C] or CYT2 [YKL087C]
   Note: added after new annotation (PR #142) | MetaNetX ID curated (PR #220)

13. Fe(II):NADP+ oxidoreductase
   NADPH + 2 iron(3+) <=> H+ + 2 iron(2+) + NADP(+)  (cytoplasm)
   Genes: FRE8 [YLR047C] or FRE2 [YKL220C] or FRE1 [YLR214W] or FRE4 [YNR060W] or FRE7 [YOL152W] or FRE3 [YOR381W] or FRE5 [YOR384W]
   Note: added after new annotation (PR #142)